modelSCE_Insulin (edkerk/pcSecYeastSpecies): Reactions with no subsystem (part 88 of 132)
Organism: Saccharomyces cerevisiae S288C
21258 reactions and 874 genes.

17470. r_YOR143C_subunit_degradation
   414 H2O + 414 ATP + YOR143C_subunit → 414 H+ + 414 phosphate + 18 L-glutamate + 5 L-methionine + 6 L-alanine + 7 L-glutamine + 414 ADP + 23 L-aspartate + 16 L-glycine + 12 L-arginine + 24 L-asparagine + 20 L-serine + 8 L-cysteine + 6 L-histidine + 32 L-isoleucine + 11 L-proline + 24 L-threonine + 3 L-tryptophan + 14 L-tyrosine + 38 L-leucine + 25 L-lysine + 13 L-phenylalanine + 15 L-valine  (cytoplasm)

17471. YOR149C signal peptide recognition (YOR149C_co_translation_TC_sec_SRPC_complex)
   YOR149C_peptide → YOR149C_translocate_1  (cytoplasm)

17472. YOR149C signal peptide recognition (YOR149C_co_translation_TC_sec_SRC_complex)
   YOR149C_translocate_1 → YOR149C_translocate_2  (cytoplasm)

17473. Biding of YOR149C-SRPC-SRC to the translocator SEC61C SRCPC and SRC dissociation (YOR149C_co_translation_TC_sec_SEC61C_complex)
   2 H2O + 2 GTP + YOR149C_translocate_2 → H+ + 2 phosphate + 2 GDP + YOR149C_translocate_3  (cytoplasm)

17474. Biding of YOR149C-SRPC-SRC to the translocator SEC61C alternative SRCPC and SRC dissociation (YOR149C_co_translation_TC_sec_SSH1C_complex)
   2 H2O + 2 GTP + YOR149C_translocate_2 → H+ + 2 phosphate + 2 GDP + YOR149C_translocate_3  (cytoplasm)

17475. YOR155C folding into c (YOR155C_folding_c)
   YOR155C_peptide → YOR155C_folding  (cytoplasm)

17476. YOR155C Misfolding (YOR155C_misfold_c)
   YOR155C_folding → YOR155C_misfolding  (cytoplasm)

17477. YOR155C Misfolding (YOR155C_degradation_misfolding_c)
   YOR155C_misfolding → YOR155C_subunit  (cytoplasm)

17478. r_YOR155C_subunit_degradation
   585 H2O + 585 ATP + YOR155C_subunit → 585 H+ + 585 phosphate + 34 L-glutamate + 6 L-methionine + 24 L-alanine + 21 L-glutamine + 585 ADP + 33 L-aspartate + 28 L-glycine + 31 L-arginine + 19 L-asparagine + 34 L-serine + 4 L-cysteine + 10 L-histidine + 29 L-isoleucine + 18 L-proline + 20 L-threonine + 6 L-tryptophan + 15 L-tyrosine + 49 L-leucine + 21 L-lysine + 21 L-phenylalanine + 28 L-valine  (cytoplasm)

17479. YOR161C_Post_translation_PSTA_sec_RAC_complex
   YOR161C_peptide → YOR161C_translocate_1  (cytoplasm)

17480. YOR161C_Post_translation_PSTA_sec_Ssa1_Ydj1_Snl1_complex
   H2O + ATP + YOR161C_translocate_1 → H+ + phosphate + ADP + YOR161C_translocate_2  (cytoplasm)

17481. YOR161C_Post_translation_PSTA_sec_SEC61SEC63C_complex
   YOR161C_translocate_2 → YOR161C_translocate_3  (cytoplasm)

17482. YOR161C_ERNG_NG_OSTC_complex ER N-glycosylation (YOR161C_ERNG_NG_sec_OSTC_complex)
   Glucose(3)Mannose(9)GlucoseNAc(2)-PP-dolichol + YOR161C → dolichyl phosphate + YOR161C_G3M9  (endoplasmic reticulum)

17483. YOR161C_ERNG_FLI_NG_Cwh41p_complex ER Glycan trimming I (YOR161C_ERNG_FLI_NG_sec_Cwh41p_complex)
   H2O + YOR161C_G3M9 → D-glucose + YOR161C_G2M9  (endoplasmic reticulum)

17484. YOR161C_ERNG_FLII_NG_Rot2p_complex ER Glycan trimming II (YOR161C_ERNG_FLII_NG_sec_Rot2p_complex)
   H2O + YOR161C_G2M9 → D-glucose + YOR161C_G1M9  (endoplasmic reticulum)

17485. YOR161C_ERNG_FLIII_NG_Rot2p_complex ER Glycan trimming III (YOR161C_ERNG_FLIII_NG_sec_Rot2p_complex)
   H2O + YOR161C_G1M9 → D-glucose + YOR161C_M9  (endoplasmic reticulum)

17486. YOR161C_ERNG_FLIV_NG_Mns1p_complex ER demanosylation I (YOR161C_ERNG_FLIV_NG_sec_Mns1p_complex)
   H2O + YOR161C_M9 → D-mannose + YOR161C_M8  (endoplasmic reticulum)

17487. YOR161C_M8_COPII_TransM_ERGL1B_sec_Sec12p_Sar1p_Sec23p_Sec24p_Bet1p_Bos1p_complex Pre budding complex forming for soluble proteins (YOR161C_COPII_TransM_ERGL1B_sec_Sec12p_Sar1p_Sec23p_Sec24p_Bet1p_Bos1p_complex)
   H2O + GTP + YOR161C_M8 → H+ + phosphate + GDP + YOR161C_M8_COP_coated  (endoplasmic reticulum)

17488. YOR161C M9 ERAD misfold sec Kar2p complex (YOR161C_misfold_ERAD_sec_Kar2p_complex)
   14 H2O + 14 ATP + YOR161C_M9 → 14 H+ + 14 phosphate + 14 ADP + YOR161C_M9_misf  (endoplasmic reticulum)

17489. YOR161C M9 ERAD2B (YOR161C_ERAD2B)
   YOR161C_M9_misf → YOR161C_M9_misf_G1  (endoplasmic reticulum)

17490. YOR161C_M9_ER demanosylation_s_ERAD3A_sec_Mns1p_complex (YOR161C_ERAD3A_sec_Mns1p_complex)
   H2O + YOR161C_M9_misf_G1 → D-mannose + YOR161C_M9_misf_G2  (endoplasmic reticulum)

17491. YOR161C_M9_ERNG_FL_NG_Htm1p_Pdi1P complex ER demanosylation (YOR161C_ERAD4A_sec_Mnl1p_Pdi1p_complex)
   H2O + YOR161C_M9_misf_G2 → D-mannose + YOR161C_M9_misf_G3  (endoplasmic reticulum)

17492. YOR161C M9 GPImisfoldII (YOR161C_ERAD5B)
   YOR161C_M9_misf_G3 → YOR161C_M9_misf_G4  (endoplasmic reticulum)

17493. YOR161C_M9_Survaliancecplx formation of misfoled protein_Yos9p_Hrd3p_Hrd1p_Usa1p_Der1p (YOR161C_ERADL_sec_Cue1p_Ubc6p_Ubc7p_Yos9p_Hrd1p_Hrd3p_Der1p_Usa1p_complex)
   YOR161C_M9_misf_G4 → YOR161C_M9_misf_G5  (endoplasmic reticulum)

17494. YOR161C M9 cycle accumulation (YOR161C_cycle_accumulation)
   YOR161C_M9_misf → YOR161C_M9_misf2  (endoplasmic reticulum)

17495. YOR161C M9 cycle accumulation sec acc kar2p complex (YOR161C_cycle_accumulation_sec_acc_Kar2p_complex)
   140 H2O + 140 ATP + YOR161C_M9_misf2 → 140 H+ + 140 phosphate + 140 ADP + YOR161C_M9_misfolding_acc  (endoplasmic reticulum)

17496. YOR163W folding into c (YOR163W_folding_c)
   YOR163W_peptide → YOR163W_folding  (cytoplasm)

17497. YOR163W Misfolding (YOR163W_misfold_c)
   YOR163W_folding → YOR163W_misfolding  (cytoplasm)

17498. YOR163W Misfolding (YOR163W_degradation_misfolding_c)
   YOR163W_misfolding → YOR163W_subunit  (cytoplasm)

17499. r_YOR163W_subunit_degradation
   244 H2O + 244 ATP + YOR163W_subunit → 244 H+ + 244 phosphate + 20 L-glutamate + 4 L-methionine + 13 L-alanine + 5 L-glutamine + 244 ADP + 11 L-aspartate + 10 L-glycine + 13 L-arginine + 9 L-asparagine + 8 L-serine + 4 L-cysteine + 6 L-histidine + 10 L-isoleucine + 11 L-proline + 11 L-threonine + 3 L-tryptophan + 5 L-tyrosine + 12 L-leucine + 20 L-lysine + 4 L-phenylalanine + 10 L-valine  (cytoplasm)

17500. YOR168W folding into c (YOR168W_folding_c)
   YOR168W_peptide → YOR168W_folding  (cytoplasm)

17501. YOR168W Misfolding (YOR168W_misfold_c)
   YOR168W_folding → YOR168W_misfolding  (cytoplasm)

17502. YOR168W Misfolding (YOR168W_degradation_misfolding_c)
   YOR168W_misfolding → YOR168W_subunit  (cytoplasm)

17503. r_YOR168W_subunit_degradation
   1051 H2O + 1051 ATP + YOR168W_subunit → 1051 H+ + 1051 phosphate + 69 L-glutamate + 16 L-methionine + 30 L-alanine + 22 L-glutamine + 1051 ADP + 47 L-aspartate + 44 L-glycine + 45 L-arginine + 43 L-asparagine + 58 L-serine + 8 L-cysteine + 16 L-histidine + 42 L-isoleucine + 42 L-proline + 48 L-threonine + 10 L-tryptophan + 35 L-tyrosine + 58 L-leucine + 78 L-lysine + 36 L-phenylalanine + 63 L-valine  (cytoplasm)

17504. YOR171C_Post_translation_PSTA_sec_RAC_complex
   YOR171C_peptide → YOR171C_translocate_1  (cytoplasm)

17505. YOR171C_Post_translation_PSTA_sec_Ssa1_Ydj1_Snl1_complex
   H2O + ATP + YOR171C_translocate_1 → H+ + phosphate + ADP + YOR171C_translocate_2  (cytoplasm)

17506. YOR171C_Post_translation_PSTA_sec_SEC61SEC63C_complex
   YOR171C_translocate_2 → YOR171C_translocate_3  (cytoplasm)

17507. YOR175C_Post_translation_PSTA_sec_RAC_complex
   YOR175C_peptide → YOR175C_translocate_1  (cytoplasm)

17508. YOR175C_Post_translation_PSTA_sec_Ssa1_Ydj1_Snl1_complex
   H2O + ATP + YOR175C_translocate_1 → H+ + phosphate + ADP + YOR175C_translocate_2  (cytoplasm)

17509. YOR175C_Post_translation_PSTA_sec_SEC61SEC63C_complex
   YOR175C_translocate_2 → YOR175C_translocate_3  (cytoplasm)

17510. YOR180C folding into c (YOR180C_folding_c)
   YOR180C_peptide → YOR180C_folding  (cytoplasm)

17511. YOR180C Misfolding (YOR180C_misfold_c)
   YOR180C_folding → YOR180C_misfolding  (cytoplasm)

17512. YOR180C Misfolding (YOR180C_degradation_misfolding_c)
   YOR180C_misfolding → YOR180C_subunit  (cytoplasm)

17513. r_YOR180C_subunit_degradation
   352 H2O + 352 ATP + YOR180C_subunit → 352 H+ + 352 phosphate + 14 L-glutamate + 6 L-methionine + 15 L-alanine + 10 L-glutamine + 352 ADP + 9 L-aspartate + 16 L-glycine + 4 L-arginine + 18 L-asparagine + 25 L-serine + 4 L-cysteine + 7 L-histidine + 18 L-isoleucine + 9 L-proline + 14 L-threonine + L-tryptophan + 6 L-tyrosine + 33 L-leucine + 23 L-lysine + 19 L-phenylalanine + 21 L-valine  (cytoplasm)

17514. YOR184W folding into c (YOR184W_folding_c)
   YOR184W_peptide → YOR184W_folding  (cytoplasm)

17515. YOR184W Misfolding (YOR184W_misfold_c)
   YOR184W_folding → YOR184W_misfolding  (cytoplasm)

17516. YOR184W Misfolding (YOR184W_degradation_misfolding_c)
   YOR184W_misfolding → YOR184W_subunit  (cytoplasm)

17517. r_YOR184W_subunit_degradation
   513 H2O + 513 ATP + YOR184W_subunit → 513 H+ + 513 phosphate + 27 L-glutamate + 6 L-methionine + 35 L-alanine + 13 L-glutamine + 513 ADP + 22 L-aspartate + 30 L-glycine + 8 L-arginine + 22 L-asparagine + 24 L-serine + 3 L-cysteine + 12 L-histidine + 29 L-isoleucine + 17 L-proline + 16 L-threonine + 3 L-tryptophan + 13 L-tyrosine + 35 L-leucine + 35 L-lysine + 17 L-phenylalanine + 29 L-valine  (cytoplasm)

17518. YOR190W signal peptide recognition (YOR190W_co_translation_TC_sec_SRPC_complex)
   YOR190W_peptide → YOR190W_translocate_1  (cytoplasm)

17519. YOR190W signal peptide recognition (YOR190W_co_translation_TC_sec_SRC_complex)
   YOR190W_translocate_1 → YOR190W_translocate_2  (cytoplasm)

17520. Biding of YOR190W-SRPC-SRC to the translocator SEC61C SRCPC and SRC dissociation (YOR190W_co_translation_TC_sec_SEC61C_complex)
   2 H2O + 2 GTP + YOR190W_translocate_2 → H+ + 2 phosphate + 2 GDP + YOR190W_translocate_3  (cytoplasm)

17521. Biding of YOR190W-SRPC-SRC to the translocator SEC61C alternative SRCPC and SRC dissociation (YOR190W_co_translation_TC_sec_SSH1C_complex)
   2 H2O + 2 GTP + YOR190W_translocate_2 → H+ + 2 phosphate + 2 GDP + YOR190W_translocate_3  (cytoplasm)

17522. YOR190W_ERNG_NG_OSTC_complex ER N-glycosylation (YOR190W_ERNG_NG_sec_OSTC_complex)
   Glucose(3)Mannose(9)GlucoseNAc(2)-PP-dolichol + YOR190W → dolichyl phosphate + YOR190W_G3M9  (endoplasmic reticulum)

17523. YOR190W_ERNG_FLI_NG_Cwh41p_complex ER Glycan trimming I (YOR190W_ERNG_FLI_NG_sec_Cwh41p_complex)
   H2O + YOR190W_G3M9 → D-glucose + YOR190W_G2M9  (endoplasmic reticulum)

17524. YOR190W_ERNG_FLII_NG_Rot2p_complex ER Glycan trimming II (YOR190W_ERNG_FLII_NG_sec_Rot2p_complex)
   H2O + YOR190W_G2M9 → D-glucose + YOR190W_G1M9  (endoplasmic reticulum)

17525. YOR190W_ERNG_FLIII_NG_Rot2p_complex ER Glycan trimming III (YOR190W_ERNG_FLIII_NG_sec_Rot2p_complex)
   H2O + YOR190W_G1M9 → D-glucose + YOR190W_M9  (endoplasmic reticulum)

17526. YOR190W_ERNG_FLIV_NG_Mns1p_complex ER demanosylation I (YOR190W_ERNG_FLIV_NG_sec_Mns1p_complex)
   H2O + YOR190W_M9 → D-mannose + YOR190W_M8  (endoplasmic reticulum)

17527. YOR190W_M8_s_COPII_normal_ERGL1A_sec_Sec12p_Sar1p_Sec23p_Sec24p_Erv29p_Bet1p_Bos1p_complex Pre budding complex forming for soluble proteins (YOR190W_COPII_normal_ERGL1A_sec_Sec12p_Sar1p_Sec23p_Sec24p_Erv29p_Bet1p_Bos1p_complex)
   H2O + GTP + YOR190W_M8 → H+ + phosphate + GDP + YOR190W_M8_COP_coated  (endoplasmic reticulum)

17528. YOR190W M9 ERAD misfold sec Kar2p complex (YOR190W_misfold_ERAD_sec_Kar2p_complex)
   11 H2O + 11 ATP + YOR190W_M9 → 11 H+ + 11 phosphate + 11 ADP + YOR190W_M9_misf  (endoplasmic reticulum)

17529. YOR190W M9 ERAD2B (YOR190W_ERAD2B)
   YOR190W_M9_misf → YOR190W_M9_misf_G1  (endoplasmic reticulum)

17530. YOR190W_M9_ER demanosylation_s_ERAD3A_sec_Mns1p_complex (YOR190W_ERAD3A_sec_Mns1p_complex)
   H2O + YOR190W_M9_misf_G1 → D-mannose + YOR190W_M9_misf_G2  (endoplasmic reticulum)

17531. YOR190W_M9_ERNG_FL_NG_Htm1p_Pdi1P complex ER demanosylation (YOR190W_ERAD4A_sec_Mnl1p_Pdi1p_complex)
   H2O + YOR190W_M9_misf_G2 → D-mannose + YOR190W_M9_misf_G3  (endoplasmic reticulum)

17532. YOR190W M9 GPImisfoldII (YOR190W_ERAD5B)
   YOR190W_M9_misf_G3 → YOR190W_M9_misf_G4  (endoplasmic reticulum)

17533. YOR190W_M9_Survaliancecplx formation of misfoled protein_Yos9p_Hrd3p_Hrd1p_Usa1p_Der1p (YOR190W_ERADL_sec_Cue1p_Ubc6p_Ubc7p_Yos9p_Hrd1p_Hrd3p_Der1p_Usa1p_complex)
   YOR190W_M9_misf_G4 → YOR190W_M9_misf_G5  (endoplasmic reticulum)

17534. YOR190W M9 cycle accumulation (YOR190W_cycle_accumulation)
   YOR190W_M9_misf → YOR190W_M9_misf2  (endoplasmic reticulum)

17535. YOR190W M9 cycle accumulation sec acc kar2p complex (YOR190W_cycle_accumulation_sec_acc_Kar2p_complex)
   110 H2O + 110 ATP + YOR190W_M9_misf2 → 110 H+ + 110 phosphate + 110 ADP + YOR190W_M9_misfolding_acc  (endoplasmic reticulum)

17536. YOR192C_Post_translation_PSTA_sec_RAC_complex
   YOR192C_peptide → YOR192C_translocate_1  (cytoplasm)

17537. YOR192C_Post_translation_PSTA_sec_Ssa1_Ydj1_Snl1_complex
   H2O + ATP + YOR192C_translocate_1 → H+ + phosphate + ADP + YOR192C_translocate_2  (cytoplasm)

17538. YOR192C_Post_translation_PSTA_sec_SEC61SEC63C_complex
   YOR192C_translocate_2 → YOR192C_translocate_3  (cytoplasm)

17539. YOR202W folding into c (YOR202W_folding_c)
   YOR202W_peptide → YOR202W_folding  (cytoplasm)

17540. YOR202W Misfolding (YOR202W_misfold_c)
   YOR202W_folding → YOR202W_misfolding  (cytoplasm)

17541. YOR202W Misfolding (YOR202W_degradation_misfolding_c)
   YOR202W_misfolding → YOR202W_subunit  (cytoplasm)

17542. r_YOR202W_subunit_degradation
   286 H2O + 286 ATP + YOR202W_subunit → 286 H+ + 286 phosphate + 18 L-glutamate + 5 L-methionine + 24 L-alanine + 7 L-glutamine + 286 ADP + 11 L-aspartate + 17 L-glycine + 10 L-arginine + 6 L-asparagine + 15 L-serine + 4 L-cysteine + 12 L-histidine + 16 L-isoleucine + 7 L-proline + 11 L-threonine + L-tryptophan + L-tyrosine + 20 L-leucine + 12 L-lysine + 8 L-phenylalanine + 16 L-valine  (cytoplasm)

17543. YOR209C folding into c (YOR209C_folding_c)
   YOR209C_peptide → YOR209C_folding  (cytoplasm)

17544. YOR209C Misfolding (YOR209C_misfold_c)
   YOR209C_folding → YOR209C_misfolding  (cytoplasm)

17545. YOR209C Misfolding (YOR209C_degradation_misfolding_c)
   YOR209C_misfolding → YOR209C_subunit  (cytoplasm)

17546. r_YOR209C_subunit_degradation
   557 H2O + 557 ATP + YOR209C_subunit → 557 H+ + 557 phosphate + 32 L-glutamate + 10 L-methionine + 25 L-alanine + 10 L-glutamine + 557 ADP + 24 L-aspartate + 24 L-glycine + 14 L-arginine + 26 L-asparagine + 34 L-serine + 2 L-cysteine + 11 L-histidine + 30 L-isoleucine + 16 L-proline + 27 L-threonine + 7 L-tryptophan + 22 L-tyrosine + 36 L-leucine + 39 L-lysine + 20 L-phenylalanine + 21 L-valine  (cytoplasm)

17547. YOR236W folding into c (YOR236W_folding_c)
   YOR236W_peptide → YOR236W_folding  (cytoplasm)

17548. YOR236W Misfolding (YOR236W_misfold_c)
   YOR236W_folding → YOR236W_misfolding  (cytoplasm)

17549. YOR236W Misfolding (YOR236W_degradation_misfolding_c)
   YOR236W_misfolding → YOR236W_subunit  (cytoplasm)

17550. r_YOR236W_subunit_degradation
   274 H2O + 274 ATP + YOR236W_subunit → 274 H+ + 274 phosphate + 17 L-glutamate + 8 L-methionine + 9 L-alanine + 7 L-glutamine + 274 ADP + 11 L-aspartate + 12 L-glycine + 11 L-arginine + 11 L-asparagine + 13 L-serine + 3 L-cysteine + 3 L-histidine + 16 L-isoleucine + 15 L-proline + 9 L-threonine + 3 L-tryptophan + 6 L-tyrosine + 18 L-leucine + 18 L-lysine + 12 L-phenylalanine + 10 L-valine  (cytoplasm)

17551. YOR245C_Post_translation_PSTA_sec_RAC_complex
   YOR245C_peptide → YOR245C_translocate_1  (cytoplasm)

17552. YOR245C_Post_translation_PSTA_sec_Ssa1_Ydj1_Snl1_complex
   H2O + ATP + YOR245C_translocate_1 → H+ + phosphate + ADP + YOR245C_translocate_2  (cytoplasm)

17553. YOR245C_Post_translation_PSTA_sec_SEC61SEC63C_complex
   YOR245C_translocate_2 → YOR245C_translocate_3  (cytoplasm)

17554. YOR251C folding into c (YOR251C_folding_c)
   YOR251C_peptide → YOR251C_folding  (cytoplasm)

17555. YOR251C Misfolding (YOR251C_misfold_c)
   YOR251C_folding → YOR251C_misfolding  (cytoplasm)

17556. YOR251C Misfolding (YOR251C_degradation_misfolding_c)
   YOR251C_misfolding → YOR251C_subunit  (cytoplasm)

17557. r_YOR251C_subunit_degradation
   395 H2O + 395 ATP + YOR251C_subunit → 395 H+ + 395 phosphate + 19 L-glutamate + 6 L-methionine + 18 L-alanine + 5 L-glutamine + 395 ADP + 22 L-aspartate + 17 L-glycine + 10 L-arginine + 10 L-asparagine + 26 L-serine + 4 L-cysteine + 7 L-histidine + 15 L-isoleucine + 26 L-proline + 14 L-threonine + 6 L-tryptophan + 12 L-tyrosine + 25 L-leucine + 25 L-lysine + 17 L-phenylalanine + 21 L-valine  (cytoplasm)

17558. YOR270C_Post_translation_PSTA_sec_RAC_complex
   YOR270C_peptide → YOR270C_translocate_1  (cytoplasm)

17559. YOR270C_Post_translation_PSTA_sec_Ssa1_Ydj1_Snl1_complex
   H2O + ATP + YOR270C_translocate_1 → H+ + phosphate + ADP + YOR270C_translocate_2  (cytoplasm)

17560. YOR270C_Post_translation_PSTA_sec_SEC61SEC63C_complex
   YOR270C_translocate_2 → YOR270C_translocate_3  (cytoplasm)

17561. YOR273C_Post_translation_PSTA_sec_RAC_complex
   YOR273C_peptide → YOR273C_translocate_1  (cytoplasm)

17562. YOR273C_Post_translation_PSTA_sec_Ssa1_Ydj1_Snl1_complex
   H2O + ATP + YOR273C_translocate_1 → H+ + phosphate + ADP + YOR273C_translocate_2  (cytoplasm)

17563. YOR273C_Post_translation_PSTA_sec_SEC61SEC63C_complex
   YOR273C_translocate_2 → YOR273C_translocate_3  (cytoplasm)

17564. YOR278W folding into c (YOR278W_folding_c)
   YOR278W_peptide → YOR278W_folding  (cytoplasm)

17565. YOR278W Misfolding (YOR278W_misfold_c)
   YOR278W_folding → YOR278W_misfolding  (cytoplasm)

17566. YOR278W Misfolding (YOR278W_degradation_misfolding_c)
   YOR278W_misfolding → YOR278W_subunit  (cytoplasm)

17567. r_YOR278W_subunit_degradation
   357 H2O + 357 ATP + YOR278W_subunit → 357 H+ + 357 phosphate + 17 L-glutamate + 3 L-methionine + 12 L-alanine + 6 L-glutamine + 357 ADP + 19 L-aspartate + 13 L-glycine + 14 L-arginine + 12 L-asparagine + 21 L-serine + 3 L-cysteine + 6 L-histidine + 26 L-isoleucine + 15 L-proline + 19 L-threonine + L-tryptophan + 8 L-tyrosine + 25 L-leucine + 24 L-lysine + 10 L-phenylalanine + 22 L-valine  (cytoplasm)

17568. YOR283W folding into c (YOR283W_folding_c)
   YOR283W_peptide → YOR283W_folding  (cytoplasm)

17569. YOR283W Misfolding (YOR283W_misfold_c)
   YOR283W_folding → YOR283W_misfolding  (cytoplasm)

17570. YOR283W Misfolding (YOR283W_degradation_misfolding_c)
   YOR283W_misfolding → YOR283W_subunit  (cytoplasm)

17571. r_YOR283W_subunit_degradation
   299 H2O + 299 ATP + YOR283W_subunit → 299 H+ + 299 phosphate + 18 L-glutamate + 5 L-methionine + 10 L-alanine + 10 L-glutamine + 299 ADP + 13 L-aspartate + 18 L-glycine + 15 L-arginine + 12 L-asparagine + 14 L-serine + 3 L-cysteine + 11 L-histidine + 15 L-isoleucine + 3 L-proline + 14 L-threonine + L-tryptophan + 8 L-tyrosine + 16 L-leucine + 17 L-lysine + 8 L-phenylalanine + 20 L-valine  (cytoplasm)

17572. YOR303W folding into c (YOR303W_folding_c)
   YOR303W_peptide → YOR303W_folding  (cytoplasm)

17573. YOR303W Misfolding (YOR303W_misfold_c)
   YOR303W_folding → YOR303W_misfolding  (cytoplasm)

17574. YOR303W Misfolding (YOR303W_degradation_misfolding_c)
   YOR303W_misfolding → YOR303W_subunit  (cytoplasm)

17575. r_YOR303W_subunit_degradation
   534 H2O + 534 ATP + YOR303W_subunit → 534 H+ + 534 phosphate + 20 L-glutamate + 6 L-methionine + 31 L-alanine + 21 L-glutamine + 534 ADP + 18 L-aspartate + 29 L-glycine + 14 L-arginine + 22 L-asparagine + 30 L-serine + 8 L-cysteine + 12 L-histidine + 25 L-isoleucine + 23 L-proline + 26 L-threonine + 3 L-tryptophan + 18 L-tyrosine + 34 L-leucine + 23 L-lysine + 18 L-phenylalanine + 31 L-valine  (cytoplasm)

17576. YOR306C_Post_translation_PSTA_sec_RAC_complex
   YOR306C_peptide → YOR306C_translocate_1  (cytoplasm)

17577. YOR306C_Post_translation_PSTA_sec_Ssa1_Ydj1_Snl1_complex
   H2O + ATP + YOR306C_translocate_1 → H+ + phosphate + ADP + YOR306C_translocate_2  (cytoplasm)

17578. YOR306C_Post_translation_PSTA_sec_SEC61SEC63C_complex
   YOR306C_translocate_2 → YOR306C_translocate_3  (cytoplasm)

17579. YOR306C_ERNG_NG_OSTC_complex ER N-glycosylation (YOR306C_ERNG_NG_sec_OSTC_complex)
   3 Glucose(3)Mannose(9)GlucoseNAc(2)-PP-dolichol + YOR306C → 3 dolichyl phosphate + YOR306C_G3M9  (endoplasmic reticulum)

17580. YOR306C_ERNG_FLI_NG_Cwh41p_complex ER Glycan trimming I (YOR306C_ERNG_FLI_NG_sec_Cwh41p_complex)
   3 H2O + YOR306C_G3M9 → 3 D-glucose + YOR306C_G2M9  (endoplasmic reticulum)

17581. YOR306C_ERNG_FLII_NG_Rot2p_complex ER Glycan trimming II (YOR306C_ERNG_FLII_NG_sec_Rot2p_complex)
   3 H2O + YOR306C_G2M9 → 3 D-glucose + YOR306C_G1M9  (endoplasmic reticulum)

17582. YOR306C_ERNG_FLIII_NG_Rot2p_complex ER Glycan trimming III (YOR306C_ERNG_FLIII_NG_sec_Rot2p_complex)
   3 H2O + YOR306C_G1M9 → 3 D-glucose + YOR306C_M9  (endoplasmic reticulum)

17583. YOR306C_ERNG_FLIV_NG_Mns1p_complex ER demanosylation I (YOR306C_ERNG_FLIV_NG_sec_Mns1p_complex)
   3 H2O + YOR306C_M9 → 3 D-mannose + YOR306C_M8  (endoplasmic reticulum)

17584. YOR306C_M8_COPII_TransM_ERGL1B_sec_Sec12p_Sar1p_Sec23p_Sec24p_Bet1p_Bos1p_complex Pre budding complex forming for soluble proteins (YOR306C_COPII_TransM_ERGL1B_sec_Sec12p_Sar1p_Sec23p_Sec24p_Bet1p_Bos1p_complex)
   H2O + GTP + YOR306C_M8 → H+ + phosphate + GDP + YOR306C_M8_COP_coated  (endoplasmic reticulum)

17585. YOR306C M9 ERAD misfold sec Kar2p complex (YOR306C_misfold_ERAD_sec_Kar2p_complex)
   13 H2O + 13 ATP + YOR306C_M9 → 13 H+ + 13 phosphate + 13 ADP + YOR306C_M9_misf  (endoplasmic reticulum)

17586. YOR306C M9 ERAD2B (YOR306C_ERAD2B)
   YOR306C_M9_misf → YOR306C_M9_misf_G1  (endoplasmic reticulum)

17587. YOR306C_M9_ER demanosylation_s_ERAD3A_sec_Mns1p_complex (YOR306C_ERAD3A_sec_Mns1p_complex)
   3 H2O + YOR306C_M9_misf_G1 → 3 D-mannose + YOR306C_M9_misf_G2  (endoplasmic reticulum)

17588. YOR306C_M9_ERNG_FL_NG_Htm1p_Pdi1P complex ER demanosylation (YOR306C_ERAD4A_sec_Mnl1p_Pdi1p_complex)
   3 H2O + YOR306C_M9_misf_G2 → 3 D-mannose + YOR306C_M9_misf_G3  (endoplasmic reticulum)

17589. YOR306C M9 GPImisfoldII (YOR306C_ERAD5B)
   YOR306C_M9_misf_G3 → YOR306C_M9_misf_G4  (endoplasmic reticulum)

17590. YOR306C_M9_Survaliancecplx formation of misfoled protein_Yos9p_Hrd3p_Hrd1p_Usa1p_Der1p (YOR306C_ERADL_sec_Cue1p_Ubc6p_Ubc7p_Yos9p_Hrd1p_Hrd3p_Der1p_Usa1p_complex)
   YOR306C_M9_misf_G4 → YOR306C_M9_misf_G5  (endoplasmic reticulum)

17591. YOR306C M9 cycle accumulation (YOR306C_cycle_accumulation)
   YOR306C_M9_misf → YOR306C_M9_misf2  (endoplasmic reticulum)

17592. YOR306C M9 cycle accumulation sec acc kar2p complex (YOR306C_cycle_accumulation_sec_acc_Kar2p_complex)
   130 H2O + 130 ATP + YOR306C_M9_misf2 → 130 H+ + 130 phosphate + 130 ADP + YOR306C_M9_misfolding_acc  (endoplasmic reticulum)

17593. YOR311C_Post_translation_PSTA_sec_RAC_complex
   YOR311C_peptide → YOR311C_translocate_1  (cytoplasm)

17594. YOR311C_Post_translation_PSTA_sec_Ssa1_Ydj1_Snl1_complex
   H2O + ATP + YOR311C_translocate_1 → H+ + phosphate + ADP + YOR311C_translocate_2  (cytoplasm)

17595. YOR311C_Post_translation_PSTA_sec_SEC61SEC63C_complex
   YOR311C_translocate_2 → YOR311C_translocate_3  (cytoplasm)

17596. YOR311C_ERNG_NG_OSTC_complex ER N-glycosylation (YOR311C_ERNG_NG_sec_OSTC_complex)
   3 Glucose(3)Mannose(9)GlucoseNAc(2)-PP-dolichol + YOR311C → 3 dolichyl phosphate + YOR311C_G3M9  (endoplasmic reticulum)

17597. YOR311C_ERNG_FLI_NG_Cwh41p_complex ER Glycan trimming I (YOR311C_ERNG_FLI_NG_sec_Cwh41p_complex)
   3 H2O + YOR311C_G3M9 → 3 D-glucose + YOR311C_G2M9  (endoplasmic reticulum)

17598. YOR311C_ERNG_FLII_NG_Rot2p_complex ER Glycan trimming II (YOR311C_ERNG_FLII_NG_sec_Rot2p_complex)
   3 H2O + YOR311C_G2M9 → 3 D-glucose + YOR311C_G1M9  (endoplasmic reticulum)

17599. YOR311C_ERNG_FLIII_NG_Rot2p_complex ER Glycan trimming III (YOR311C_ERNG_FLIII_NG_sec_Rot2p_complex)
   3 H2O + YOR311C_G1M9 → 3 D-glucose + YOR311C_M9  (endoplasmic reticulum)

17600. YOR311C_ERNG_FLIV_NG_Mns1p_complex ER demanosylation I (YOR311C_ERNG_FLIV_NG_sec_Mns1p_complex)
   3 H2O + YOR311C_M9 → 3 D-mannose + YOR311C_M8  (endoplasmic reticulum)

17601. YOR311C_M8_COPII_TransM_ERGL1B_sec_Sec12p_Sar1p_Sec23p_Sec24p_Bet1p_Bos1p_complex Pre budding complex forming for soluble proteins (YOR311C_COPII_TransM_ERGL1B_sec_Sec12p_Sar1p_Sec23p_Sec24p_Bet1p_Bos1p_complex)
   H2O + GTP + YOR311C_M8 → H+ + phosphate + GDP + YOR311C_M8_COP_coated  (endoplasmic reticulum)

17602. YOR311C M9 ERAD misfold sec Kar2p complex (YOR311C_misfold_ERAD_sec_Kar2p_complex)
   7 H2O + 7 ATP + YOR311C_M9 → 7 H+ + 7 phosphate + 7 ADP + YOR311C_M9_misf  (endoplasmic reticulum)

17603. YOR311C M9 ERAD2B (YOR311C_ERAD2B)
   YOR311C_M9_misf → YOR311C_M9_misf_G1  (endoplasmic reticulum)

17604. YOR311C_M9_ER demanosylation_s_ERAD3A_sec_Mns1p_complex (YOR311C_ERAD3A_sec_Mns1p_complex)
   3 H2O + YOR311C_M9_misf_G1 → 3 D-mannose + YOR311C_M9_misf_G2  (endoplasmic reticulum)

17605. YOR311C_M9_ERNG_FL_NG_Htm1p_Pdi1P complex ER demanosylation (YOR311C_ERAD4A_sec_Mnl1p_Pdi1p_complex)
   3 H2O + YOR311C_M9_misf_G2 → 3 D-mannose + YOR311C_M9_misf_G3  (endoplasmic reticulum)

17606. YOR311C M9 GPImisfoldII (YOR311C_ERAD5B)
   YOR311C_M9_misf_G3 → YOR311C_M9_misf_G4  (endoplasmic reticulum)

17607. YOR311C M9 sec Cue1p Ubc6p Ubc7p Hrd1p Hrd3p Der1p complex (YOR311C_ERADM_sec_Cue1p_Ubc6p_Ubc7p_Hrd1p_Hrd3p_Der1p_complex)
   YOR311C_M9_misf_G4 → YOR311C_M9_misf_G5  (endoplasmic reticulum)

17608. YOR311C M9 ERADM2 sec Cue1p Ubc6p Ubc7p Doa10p complex (YOR311C_ERADM2_sec_Cue1p_Ubc6p_Ubc7p_Doa10p_complex)
   YOR311C_M9_misf_G4 → YOR311C_M9_misf_G5  (endoplasmic reticulum)

17609. YOR311C M9 cycle accumulation (YOR311C_cycle_accumulation)
   YOR311C_M9_misf → YOR311C_M9_misf2  (endoplasmic reticulum)

17610. YOR311C M9 cycle accumulation sec acc kar2p complex (YOR311C_cycle_accumulation_sec_acc_Kar2p_complex)
   70 H2O + 70 ATP + YOR311C_M9_misf2 → 70 H+ + 70 phosphate + 70 ADP + YOR311C_M9_misfolding_acc  (endoplasmic reticulum)

17611. YOR317W folding into c (YOR317W_folding_c)
   YOR317W_peptide → YOR317W_folding  (cytoplasm)

17612. YOR317W Misfolding (YOR317W_misfold_c)
   YOR317W_folding → YOR317W_misfolding  (cytoplasm)

17613. YOR317W Misfolding (YOR317W_degradation_misfolding_c)
   YOR317W_misfolding → YOR317W_subunit  (cytoplasm)

17614. r_YOR317W_subunit_degradation
   910 H2O + 910 ATP + YOR317W_subunit → 910 H+ + 910 phosphate + 43 L-glutamate + 14 L-methionine + 43 L-alanine + 24 L-glutamine + 910 ADP + 38 L-aspartate + 55 L-glycine + 20 L-arginine + 37 L-asparagine + 43 L-serine + 13 L-cysteine + 16 L-histidine + 47 L-isoleucine + 25 L-proline + 43 L-threonine + 10 L-tryptophan + 27 L-tyrosine + 63 L-leucine + 62 L-lysine + 24 L-phenylalanine + 54 L-valine  (cytoplasm)

17615. YOR321W_Post_translation_PSTA_sec_RAC_complex
   YOR321W_peptide → YOR321W_translocate_1  (cytoplasm)

17616. YOR321W_Post_translation_PSTA_sec_Ssa1_Ydj1_Snl1_complex
   H2O + ATP + YOR321W_translocate_1 → H+ + phosphate + ADP + YOR321W_translocate_2  (cytoplasm)

17617. YOR321W_Post_translation_PSTA_sec_SEC61SEC63C_complex
   YOR321W_translocate_2 → YOR321W_translocate_3  (cytoplasm)

17618. YOR321W_ERNG_NG_OSTC_complex ER N-glycosylation (YOR321W_ERNG_NG_sec_OSTC_complex)
   3 Glucose(3)Mannose(9)GlucoseNAc(2)-PP-dolichol + YOR321W → 3 dolichyl phosphate + YOR321W_G3M9  (endoplasmic reticulum)

17619. YOR321W_ERNG_FLI_NG_Cwh41p_complex ER Glycan trimming I (YOR321W_ERNG_FLI_NG_sec_Cwh41p_complex)
   3 H2O + YOR321W_G3M9 → 3 D-glucose + YOR321W_G2M9  (endoplasmic reticulum)

17620. YOR321W_ERNG_FLII_NG_Rot2p_complex ER Glycan trimming II (YOR321W_ERNG_FLII_NG_sec_Rot2p_complex)
   3 H2O + YOR321W_G2M9 → 3 D-glucose + YOR321W_G1M9  (endoplasmic reticulum)

17621. YOR321W_ERNG_FLIII_NG_Rot2p_complex ER Glycan trimming III (YOR321W_ERNG_FLIII_NG_sec_Rot2p_complex)
   3 H2O + YOR321W_G1M9 → 3 D-glucose + YOR321W_M9  (endoplasmic reticulum)

17622. YOR321W_ERNG_FLIV_NG_Mns1p_complex ER demanosylation I (YOR321W_ERNG_FLIV_NG_sec_Mns1p_complex)
   3 H2O + YOR321W_M9 → 3 D-mannose + YOR321W_M8  (endoplasmic reticulum)

17623. YOR321W_M8_COPII_TransM_ERGL1B_sec_Sec12p_Sar1p_Sec23p_Sec24p_Bet1p_Bos1p_complex Pre budding complex forming for soluble proteins (YOR321W_COPII_TransM_ERGL1B_sec_Sec12p_Sar1p_Sec23p_Sec24p_Bet1p_Bos1p_complex)
   H2O + GTP + YOR321W_M8 → H+ + phosphate + GDP + YOR321W_M8_COP_coated  (endoplasmic reticulum)

17624. YOR321W M9 ERAD misfold sec Kar2p complex (YOR321W_misfold_ERAD_sec_Kar2p_complex)
   19 H2O + 19 ATP + YOR321W_M9 → 19 H+ + 19 phosphate + 19 ADP + YOR321W_M9_misf  (endoplasmic reticulum)

17625. YOR321W M9 ERAD2B (YOR321W_ERAD2B)
   YOR321W_M9_misf → YOR321W_M9_misf_G1  (endoplasmic reticulum)

17626. YOR321W_M9_ER demanosylation_s_ERAD3A_sec_Mns1p_complex (YOR321W_ERAD3A_sec_Mns1p_complex)
   3 H2O + YOR321W_M9_misf_G1 → 3 D-mannose + YOR321W_M9_misf_G2  (endoplasmic reticulum)

17627. YOR321W_M9_ERNG_FL_NG_Htm1p_Pdi1P complex ER demanosylation (YOR321W_ERAD4A_sec_Mnl1p_Pdi1p_complex)
   3 H2O + YOR321W_M9_misf_G2 → 3 D-mannose + YOR321W_M9_misf_G3  (endoplasmic reticulum)

17628. YOR321W M9 GPImisfoldII (YOR321W_ERAD5B)
   YOR321W_M9_misf_G3 → YOR321W_M9_misf_G4  (endoplasmic reticulum)

17629. YOR321W M9 sec Cue1p Ubc6p Ubc7p Hrd1p Hrd3p Der1p complex (YOR321W_ERADM_sec_Cue1p_Ubc6p_Ubc7p_Hrd1p_Hrd3p_Der1p_complex)
   YOR321W_M9_misf_G4 → YOR321W_M9_misf_G5  (endoplasmic reticulum)

17630. YOR321W M9 ERADM2 sec Cue1p Ubc6p Ubc7p Doa10p complex (YOR321W_ERADM2_sec_Cue1p_Ubc6p_Ubc7p_Doa10p_complex)
   YOR321W_M9_misf_G4 → YOR321W_M9_misf_G5  (endoplasmic reticulum)

17631. YOR321W M9 cycle accumulation (YOR321W_cycle_accumulation)
   YOR321W_M9_misf → YOR321W_M9_misf2  (endoplasmic reticulum)

17632. YOR321W M9 cycle accumulation sec acc kar2p complex (YOR321W_cycle_accumulation_sec_acc_Kar2p_complex)
   190 H2O + 190 ATP + YOR321W_M9_misf2 → 190 H+ + 190 phosphate + 190 ADP + YOR321W_M9_misfolding_acc  (endoplasmic reticulum)

17633. YOR332W_Post_translation_PSTA_sec_RAC_complex
   YOR332W_peptide → YOR332W_translocate_1  (cytoplasm)

17634. YOR332W_Post_translation_PSTA_sec_Ssa1_Ydj1_Snl1_complex
   H2O + ATP + YOR332W_translocate_1 → H+ + phosphate + ADP + YOR332W_translocate_2  (cytoplasm)

17635. YOR332W_Post_translation_PSTA_sec_SEC61SEC63C_complex
   YOR332W_translocate_2 → YOR332W_translocate_3  (cytoplasm)

17636. YOR335C folding into c (YOR335C_folding_c)
   YOR335C_peptide → YOR335C_folding  (cytoplasm)

17637. YOR335C Misfolding (YOR335C_misfold_c)
   YOR335C_folding → YOR335C_misfolding  (cytoplasm)

17638. YOR335C Misfolding (YOR335C_degradation_misfolding_c)
   YOR335C_misfolding → YOR335C_subunit  (cytoplasm)

17639. r_YOR335C_subunit_degradation
   1245 H2O + 1245 ATP + YOR335C_subunit → 1245 H+ + 1245 phosphate + 78 L-glutamate + 11 L-methionine + 68 L-alanine + 26 L-glutamine + 1245 ADP + 73 L-aspartate + 76 L-glycine + 35 L-arginine + 50 L-asparagine + 50 L-serine + 7 L-cysteine + 16 L-histidine + 56 L-isoleucine + 38 L-proline + 48 L-threonine + 8 L-tryptophan + 35 L-tyrosine + 79 L-leucine + 91 L-lysine + 53 L-phenylalanine + 61 L-valine  (cytoplasm)

17640. YOR347C folding into c (YOR347C_folding_c)
   YOR347C_peptide → YOR347C_folding  (cytoplasm)

17641. YOR347C Misfolding (YOR347C_misfold_c)
   YOR347C_folding → YOR347C_misfolding  (cytoplasm)

17642. YOR347C Misfolding (YOR347C_degradation_misfolding_c)
   YOR347C_misfolding → YOR347C_subunit  (cytoplasm)

17643. r_YOR347C_subunit_degradation
   657 H2O + 657 ATP + YOR347C_subunit → 657 H+ + 657 phosphate + 23 L-glutamate + 12 L-methionine + 45 L-alanine + 19 L-glutamine + 657 ADP + 34 L-aspartate + 37 L-glycine + 29 L-arginine + 24 L-asparagine + 31 L-serine + 5 L-cysteine + 11 L-histidine + 45 L-isoleucine + 22 L-proline + 35 L-threonine + L-tryptophan + 11 L-tyrosine + 45 L-leucine + 25 L-lysine + 17 L-phenylalanine + 36 L-valine  (cytoplasm)

17644. YOR348C_Post_translation_PSTA_sec_RAC_complex
   YOR348C_peptide → YOR348C_translocate_1  (cytoplasm)

17645. YOR348C_Post_translation_PSTA_sec_Ssa1_Ydj1_Snl1_complex
   H2O + ATP + YOR348C_translocate_1 → H+ + phosphate + ADP + YOR348C_translocate_2  (cytoplasm)

17646. YOR348C_Post_translation_PSTA_sec_SEC61SEC63C_complex
   YOR348C_translocate_2 → YOR348C_translocate_3  (cytoplasm)

17647. YOR348C_ERNG_NG_OSTC_complex ER N-glycosylation (YOR348C_ERNG_NG_sec_OSTC_complex)
   2 Glucose(3)Mannose(9)GlucoseNAc(2)-PP-dolichol + YOR348C → 2 dolichyl phosphate + YOR348C_G3M9  (endoplasmic reticulum)

17648. YOR348C_ERNG_FLI_NG_Cwh41p_complex ER Glycan trimming I (YOR348C_ERNG_FLI_NG_sec_Cwh41p_complex)
   2 H2O + YOR348C_G3M9 → 2 D-glucose + YOR348C_G2M9  (endoplasmic reticulum)

17649. YOR348C_ERNG_FLII_NG_Rot2p_complex ER Glycan trimming II (YOR348C_ERNG_FLII_NG_sec_Rot2p_complex)
   2 H2O + YOR348C_G2M9 → 2 D-glucose + YOR348C_G1M9  (endoplasmic reticulum)

17650. YOR348C_ERNG_FLIII_NG_Rot2p_complex ER Glycan trimming III (YOR348C_ERNG_FLIII_NG_sec_Rot2p_complex)
   2 H2O + YOR348C_G1M9 → 2 D-glucose + YOR348C_M9  (endoplasmic reticulum)

17651. YOR348C_ERNG_FLIV_NG_Mns1p_complex ER demanosylation I (YOR348C_ERNG_FLIV_NG_sec_Mns1p_complex)
   2 H2O + YOR348C_M9 → 2 D-mannose + YOR348C_M8  (endoplasmic reticulum)

17652. YOR348C_M8_COPII_TransM_ERGL1B_sec_Sec12p_Sar1p_Sec23p_Sec24p_Bet1p_Bos1p_complex Pre budding complex forming for soluble proteins (YOR348C_COPII_TransM_ERGL1B_sec_Sec12p_Sar1p_Sec23p_Sec24p_Bet1p_Bos1p_complex)
   H2O + GTP + YOR348C_M8 → H+ + phosphate + GDP + YOR348C_M8_COP_coated  (endoplasmic reticulum)

17653. YOR348C M9 ERAD misfold sec Kar2p complex (YOR348C_misfold_ERAD_sec_Kar2p_complex)
   16 H2O + 16 ATP + YOR348C_M9 → 16 H+ + 16 phosphate + 16 ADP + YOR348C_M9_misf  (endoplasmic reticulum)

17654. YOR348C M9 ERAD2B (YOR348C_ERAD2B)
   YOR348C_M9_misf → YOR348C_M9_misf_G1  (endoplasmic reticulum)

17655. YOR348C_M9_ER demanosylation_s_ERAD3A_sec_Mns1p_complex (YOR348C_ERAD3A_sec_Mns1p_complex)
   2 H2O + YOR348C_M9_misf_G1 → 2 D-mannose + YOR348C_M9_misf_G2  (endoplasmic reticulum)

17656. YOR348C_M9_ERNG_FL_NG_Htm1p_Pdi1P complex ER demanosylation (YOR348C_ERAD4A_sec_Mnl1p_Pdi1p_complex)
   2 H2O + YOR348C_M9_misf_G2 → 2 D-mannose + YOR348C_M9_misf_G3  (endoplasmic reticulum)

17657. YOR348C M9 GPImisfoldII (YOR348C_ERAD5B)
   YOR348C_M9_misf_G3 → YOR348C_M9_misf_G4  (endoplasmic reticulum)

17658. YOR348C_M9_Survaliancecplx formation of misfoled protein_Yos9p_Hrd3p_Hrd1p_Usa1p_Der1p (YOR348C_ERADL_sec_Cue1p_Ubc6p_Ubc7p_Yos9p_Hrd1p_Hrd3p_Der1p_Usa1p_complex)
   YOR348C_M9_misf_G4 → YOR348C_M9_misf_G5  (endoplasmic reticulum)

17659. YOR348C M9 cycle accumulation (YOR348C_cycle_accumulation)
   YOR348C_M9_misf → YOR348C_M9_misf2  (endoplasmic reticulum)

17660. YOR348C M9 cycle accumulation sec acc kar2p complex (YOR348C_cycle_accumulation_sec_acc_Kar2p_complex)
   160 H2O + 160 ATP + YOR348C_M9_misf2 → 160 H+ + 160 phosphate + 160 ADP + YOR348C_M9_misfolding_acc  (endoplasmic reticulum)

17661. YOR360C folding into c (YOR360C_folding_c)
   YOR360C_peptide → YOR360C_folding  (cytoplasm)

17662. YOR360C Misfolding (YOR360C_misfold_c)
   YOR360C_folding → YOR360C_misfolding  (cytoplasm)

17663. YOR360C Misfolding (YOR360C_degradation_misfolding_c)
   YOR360C_misfolding → YOR360C_subunit  (cytoplasm)

17664. r_YOR360C_subunit_degradation
   683 H2O + 683 ATP + YOR360C_subunit → 683 H+ + 683 phosphate + 31 L-glutamate + 11 L-methionine + 25 L-alanine + 25 L-glutamine + 683 ADP + 32 L-aspartate + 13 L-glycine + 20 L-arginine + 37 L-asparagine + 41 L-serine + 11 L-cysteine + 25 L-histidine + 42 L-isoleucine + 18 L-proline + 25 L-threonine + 8 L-tryptophan + 13 L-tyrosine + 61 L-leucine + 32 L-lysine + 31 L-phenylalanine + 26 L-valine  (cytoplasm)

17665. YOR377W_Post_translation_PSTA_sec_RAC_complex
   YOR377W_peptide → YOR377W_translocate_1  (cytoplasm)

17666. YOR377W_Post_translation_PSTA_sec_Ssa1_Ydj1_Snl1_complex
   H2O + ATP + YOR377W_translocate_1 → H+ + phosphate + ADP + YOR377W_translocate_2  (cytoplasm)

17667. YOR377W_Post_translation_PSTA_sec_SEC61SEC63C_complex
   YOR377W_translocate_2 → YOR377W_translocate_3  (cytoplasm)

17668. YOR381W signal peptide recognition (YOR381W_co_translation_TC_sec_SRPC_complex)
   YOR381W_peptide → YOR381W_translocate_1  (cytoplasm)

17669. YOR381W signal peptide recognition (YOR381W_co_translation_TC_sec_SRC_complex)
   YOR381W_translocate_1 → YOR381W_translocate_2  (cytoplasm)

17670. Biding of YOR381W-SRPC-SRC to the translocator SEC61C SRCPC and SRC dissociation (YOR381W_co_translation_TC_sec_SEC61C_complex)
   2 H2O + 2 GTP + YOR381W_translocate_2 → H+ + 2 phosphate + 2 GDP + YOR381W_translocate_3  (cytoplasm)

17671. Biding of YOR381W-SRPC-SRC to the translocator SEC61C alternative SRCPC and SRC dissociation (YOR381W_co_translation_TC_sec_SSH1C_complex)
   2 H2O + 2 GTP + YOR381W_translocate_2 → H+ + 2 phosphate + 2 GDP + YOR381W_translocate_3  (cytoplasm)

17672. YOR381W_ERNG_NG_OSTC_complex ER N-glycosylation (YOR381W_ERNG_NG_sec_OSTC_complex)
   4 Glucose(3)Mannose(9)GlucoseNAc(2)-PP-dolichol + YOR381W → 4 dolichyl phosphate + YOR381W_G3M9  (endoplasmic reticulum)

17673. YOR381W_ERNG_FLI_NG_Cwh41p_complex ER Glycan trimming I (YOR381W_ERNG_FLI_NG_sec_Cwh41p_complex)
   4 H2O + YOR381W_G3M9 → 4 D-glucose + YOR381W_G2M9  (endoplasmic reticulum)

17674. YOR381W_ERNG_FLII_NG_Rot2p_complex ER Glycan trimming II (YOR381W_ERNG_FLII_NG_sec_Rot2p_complex)
   4 H2O + YOR381W_G2M9 → 4 D-glucose + YOR381W_G1M9  (endoplasmic reticulum)

17675. YOR381W_ERNG_FLIII_NG_Rot2p_complex ER Glycan trimming III (YOR381W_ERNG_FLIII_NG_sec_Rot2p_complex)
   4 H2O + YOR381W_G1M9 → 4 D-glucose + YOR381W_M9  (endoplasmic reticulum)

17676. YOR381W_ERNG_FLIV_NG_Mns1p_complex ER demanosylation I (YOR381W_ERNG_FLIV_NG_sec_Mns1p_complex)
   4 H2O + YOR381W_M9 → 4 D-mannose + YOR381W_M8  (endoplasmic reticulum)

17677. YOR381W_M8_COPII_TransM_ERGL1B_sec_Sec12p_Sar1p_Sec23p_Sec24p_Bet1p_Bos1p_complex Pre budding complex forming for soluble proteins (YOR381W_COPII_TransM_ERGL1B_sec_Sec12p_Sar1p_Sec23p_Sec24p_Bet1p_Bos1p_complex)
   H2O + GTP + YOR381W_M8 → H+ + phosphate + GDP + YOR381W_M8_COP_coated  (endoplasmic reticulum)

17678. YOR381W M9 ERAD misfold sec Kar2p complex (YOR381W_misfold_ERAD_sec_Kar2p_complex)
   18 H2O + 18 ATP + YOR381W_M9 → 18 H+ + 18 phosphate + 18 ADP + YOR381W_M9_misf  (endoplasmic reticulum)

17679. YOR381W M9 ERAD2B (YOR381W_ERAD2B)
   YOR381W_M9_misf → YOR381W_M9_misf_G1  (endoplasmic reticulum)